1262946.0 (lanl/friendlyNets): biotin biosynthesis I
Organism: Roseburia sp. CAG:380
10 reactions and 5 genes.
The model file names no subsystems; reactions are grouped by the subsystem or pathway that their identifiers have in BiGG, VMH, KEGG or MetaCyc, so a group may be only a fragment of its pathway.

- Dethiobiotin + 2 S-Adenosyl-L-methionine + L-Cysteine → L-Alanine + 2 L-Methionine + BIOT + 2 5'-Deoxyadenosine in the cytosol. biotin synthase (EC 2.8.1.6), encoded by CDC95431.1 or CDC96081.1.
- S-Adenosyl-L-methionine + Malonyl-acyl-carrierprotein- → S-Adenosyl-homocysteine + Malonyl-acp-methyl-ester in the cytosol. rxn41452_c0 (EC 2.1.1.197), no gene assigned.
- Malonyl-acp-methyl-ester + Malonyl-acyl-carrierprotein- ⇌ CO2 + ACP + 3-Ketoglutaryl-ACP-methyl-ester in the cytosol. 3-oxo-glutaryl-[acp] methyl ester synthase, encoded by CDC92619.1.
- 3-Ketoglutaryl-ACP-methyl-ester + NADPH + H+ ⇌ 3-Hydroxyglutaryl-ACP-methyl-ester + NADP in the cytosol. 3-oxo-glutaryl-[acp] methyl ester reductase (EC 1.1.1.100), encoded by CDC92621.1.
- 3-Hydroxyglutaryl-ACP-methyl-ester → Enoylglutaryl-ACP-methyl-esters + H2O in the cytosol. RXN-11477 (EC 4.2.1.59), encoded by CDC92613.1.
- NADPH + H+ + Enoylglutaryl-ACP-methyl-esters → Glutaryl-ACP-methyl-esters + NADP in the cytosol. RXN-11478 (EC 1.3.1.10), no gene assigned.
- Malonyl-acyl-carrierprotein- + Glutaryl-ACP-methyl-esters → CO2 + ACP + 3-Ketopimeloyl-ACP-methyl-esters in the cytosol. RXN-11479 (EC 2.3.1.41), no gene assigned.
- 3-Ketopimeloyl-ACP-methyl-esters + NADPH + H+ ⇌ NADP + 3-hydroxypimeloyl-ACP-methyl-esters in the cytosol. 3-oxo-pimeloyl-[acp] methyl ester reductase (EC 1.1.1.100), encoded by CDC92621.1.
- 3-hydroxypimeloyl-ACP-methyl-esters → Enoylpimeloyl-ACP-methyl-esters + H2O in the cytosol. RXN-11481 (EC 4.2.1.59), encoded by CDC92613.1.
- NADPH + H+ + Enoylpimeloyl-ACP-methyl-esters → NADP + O-[S-(6-methoxycarbonylhexanoyl)pantetheine-4'-phosphoryl]-L-serine(1-) residue in the cytosol. RXN-11482 (EC 1.3.1.10), no gene assigned.

Genes: CDC92621.1, CDC92613.1, CDC92619.1, CDC95431.1, CDC96081.1